One subsystem of output_pathwaytools_ec042 (PaulineGHG/aucomana), a genome-scale metabolic model of an organism or community that the file does not name: 4 reactions and 10 genes.

1. Acetate kinase
   ATP + acetate ⇌ ADP + acetyl phosphate  (cytosol)
   Genes: (EC042_3407) or (EC042_2537)

2. phosphate acetyltransferase
   phosphate + acetyl-CoA ⇌ acetyl phosphate + CoA  (cytosol)
   Genes: EC042_2538

3. aldehyde-alcohol dehydrogenase [includes: alcohol dehydrogenase; acetaldehyde dehydrogenase [acetylating]]
   ethanol + NAD+ ⇌ acetaldehyde + NADH + H+  (cytosol)
   Genes: (EC042_3900) or (EC042_1294) or (EC042_1611) or (EC042_2652) or (EC042_0393)

4. aldehyde-alcohol dehydrogenase [includes: alcohol dehydrogenase; acetaldehyde dehydrogenase [acetylating]]
   acetaldehyde + CoA + NAD+ ⇌ acetyl-CoA + NADH + H+  (cytosol)
   Genes: (EC042_1294) or (EC042_0388) or (EC042_2654)

Genes: EC042_1294, EC042_0388, EC042_2654, EC042_3407, EC042_2537, EC042_3900, EC042_1611, EC042_2652, EC042_0393, EC042_2538

Subsystem: acetylene degradation